Glycerophospholipid metabolism in uncultured Eubacterium sp.
Subsystem of 165185.0 (lanl/friendlyNets), a genome-scale metabolic model of uncultured Eubacterium sp.. It holds 5 reactions and 2 genes.
The model file names no subsystems; reactions are grouped by the subsystem or pathway that their identifiers have in BiGG, VMH, KEGG or MetaCyc, so a group may be only a fragment of its pathway.

- Glycerophosphocholine + H2O => Choline + H+ + Glycerol-3-phosphate in the cytosol. sn-Glycero-3-phosphocholine glycerophosphohydrolase (EC 3.1.4.2, 3.1.4.46), encoded by SCJ95677.1.
- NADP + Glycerol-3-phosphate <=> Glycerone-phosphate + NADPH + H+ in the cytosol. sn-Glycerol-3-phosphate:NADP+ 2-oxidoreductase (EC 1.1.1.94), encoded by SCK00855.1.
- NAD + Glycerol-3-phosphate <=> NADH + H+ + Glycerone-phosphate in the cytosol. sn-Glycerol-3-phosphate:NAD+ 2-oxidoreductase (EC 1.1.1.8, 1.1.1.94), encoded by SCK00855.1.
- CTP + Glycerol-3-phosphate => PPi + CDPglycerol in the cytosol. CTP:sn-glycerol-3-phosphate cytidylyltransferase (EC 2.7.7.39), no gene assigned.
- H2O + Glycerophosphoethanolamine => Aminoethanol + H+ + Glycerol-3-phosphate in the cytosol. sn-Glycero-3-phosphoethanolamine glycerophosphohydrolase (EC 3.1.4.2, 3.1.4.46), encoded by SCJ95677.1.